Generated by homology with MetaCyc database (JunGeng/Microbiota-D3): Reactions with no subsystem
Organism: Alistipes sp. HGB5
218 reactions and 193 genes.

- L-allo-threonine + NADP+ → L-2-amino-3-oxobutanoate + NADPH + H+ in the system. L-allo-threonine dehydrogenase, encoded by WP_009597204.1.
- ATP + coenzyme A + palmitoleate → AMP + palmitoleoyl-CoA + diphosphate in the system. palmitoleoyl-CoA synthetase (transporting) (EC 6.2.1.3), encoded by WP_009597970.1. PMID 10328825, 12966144, 12034706.
- ATP + coenzyme A + oleate → AMP + oleoyl-CoA + diphosphate in the system. oleoyl-CoA synthetase (transporting) (EC 6.2.1.3), encoded by WP_009597970.1. PMID 10328825, 12966144, 12034706.
- ATP + coenzyme A + cis-vaccenate → AMP + cis-vaccenoyl-CoA + diphosphate in the system. cis-vaccenoyl-CoA synthetase (transporting) (EC 6.2.1.3), encoded by WP_009597970.1. PMID 10328825, 12966144, 12034706.
- 3-O-beta-D-galactopyranosyl-D-arabinose + H2O → aldehydo-D-arabinose + beta-D-galactopyranose in the system. galactoside-arabinose galactohydrolase, encoded by WP_009597145.1 or WP_039940603.1.
- (3R)-3,4-dihydroxybutanal + NADPH + H+ → 1,3,4-butanetriol + NADP+ in the system. D-3,4-dihydroxybutanal reductase (EC 1.1.1.2), encoded by WP_009596062.1.
- ATP + N6-L-threonylcarbamoyladenine37-tRNAs → ADP + Cyclic-N6-threonylcarbamoyl-A37-tRNAs + H+ + phosphate in the system. tRNA threonylcarbamoyladenosine dehydratase, encoded by WP_009598529.1.
- CPD3O-0 + NAD+ + H2O → 2''-O-acetyl-ADP-ribose + nicotinamide + Protein-L-lysine in the system. protein-lysine deacetylase, encoded by WP_009598508.1.
- ammonium + ATP + XMP → AMP + GMP + diphosphate + 2 H+ in the system. xanthosine-5'-phosphate:ammonia ligase (AMP-forming), encoded by WP_083817620.1.
- glycerol 2-phosphate + H2O → glycerol + phosphate in the system. glycerol-2-phosphate phosphatase;glycerol-2-phosphatase (EC 3.1.3.19), encoded by WP_009598986.1.
- 2-3-4-Saturated-L-Phosphatidates + CTP + H+ → CDP-1,2-diglyceride + diphosphate in the system. CTP:2,3,4-saturated L-phosphatidate cytidylyltransferase (EC 2.7.7.41), encoded by WP_139022499.1.
- GTP + H2O → GDP + H+ + phosphate in the system. GTPase;GTP triphosphatase;GTP phosphatase;GTP phosphohydrolase;GTPase, ribosome-stimulated (EC 3.6.5.1, 3.6.5.2, 3.6.5.3, 3.6.5.4, 3.6.5.5, 3.6.5.6, 3.6.1.15), encoded by WP_009596396.1 or WP_009596893.1 or WP_009596982.1 or WP_009597621.1 or WP_009598014.1 or WP_009598058.1 or WP_009598123.1 or WP_009598497.1 or WP_014776518.1.
- ATP + sucrose ⇌ ADP + sucrose 6G-phosphate + H+ in the system. sucrose kinase, encoded by WP_039939441.1. PMID 21931163.
- alpha-lactose ⇌ allolactose in the system. beta-galactosidase, encoded by WP_009597145.1 or WP_039940603.1.
- D-alanine + pyridoxal 5'-phosphate ⇌ pyridoxamine 5'-phosphate + pyruvate in the system. D-alanine transaminase, encoded by WP_009596629.1.
- ALLO-THR → acetaldehyde + glycine in the system. allothreonine acetaldehyde-lyase (glycine-forming), encoded by WP_009596629.1.
- 3-hydroxyhexadecanoyl-CoA + glycine → coenzyme A + commendamide + H+ in the system. 3-hydroxyhexadecanoyl-CoA:glycine 3-hydroxyhexadecanoyltransferase, encoded by WP_009599151.1.
- ADP + ATP + H+ → bis(5'-adenosyl) triphosphate + diphosphate in the system. Ap3A synthetase, encoded by WP_009597214.1.
- 2 ATP + H+ → bis(5'-adenosyl) tetraphosphate + diphosphate in the system. Ap4A synthetase, encoded by WP_009597214.1.
- Peptidoglycan-dimer → GlcNAc-1-6-anhydro-MurNAc-pentapeptide + NAcMur-Peptide-NAcGlc-Undecaprenols in the system. murein hydrolase, encoded by WP_009597751.1.
- 4-nitrobenzaldehyde + NADPH + H+ → 4-nitrobenzyl alcohol + NADP+ in the system. 4-nitrobenzaldehyde reductase (EC 1.1.1.91), encoded by WP_039940401.1.
- dTTP + H2O → diphosphate + H+ + dTMP in the system. dTTP pyrophosphatase;dTTP pyrophosphohydrolase (EC 3.6.1.9), encoded by WP_009597566.1.
- alpha-Kdo-(2->4)-alpha-Kdo-(2->6)-lipid IVA + L-1-PHOSPHATIDYL-ETHANOLAMINE → 1,2-Diacyl-sn-glycerol + 7-O-[2-aminoethoxy(hydroxy)phosphoryl]-alpha-D-Kdo-(2rarr4)-alpha-D-Kdo-(2rarr6)-lipid IVA in the system. Kdo2-lipid VIA phosphoethanolamine 7''-transferase (EC 2.7.8.42), encoded by WP_009596639.1.
- ATP + 1-deoxy-D-xylulose → ADP + 1-deoxy-D-xylulose 5-phosphate + H+ in the system. 1-deoxy-D-xylulose kinase, encoded by WP_009598067.1.
- CPD0-1181 + H2O → CPD0-1182 + CPD0-1183 in the system. peptidoglycan DD-endopeptidase MepM;murein DD-endopeptidase;peptidoglycan DD-endopeptidase MepH;meso-diaminopimelic acid-D-alanyl endopeptidase, encoded by WP_009598512.1 or WP_009598533.1 or WP_050805099.1.
- beta-D-fructofuranose 6-phosphate ⇌ dihydroxyacetone + D-glyceraldehyde 3-phosphate in the system. fructose-6-phosphate aldolase, encoded by WP_014774785.1.
- 3-sulfino-L-alanine + H2O → L-alanine + H+ + sulfite in the system. cysteine sulfinate desulfinase, encoded by WP_009598088.1.
- 2'-deoxyuridine in DNA + H2O → DNA with removed adenine mismatch leaving an AP site + uracil in the system. uracil-DNA glycosylase (EC 3.2.2.27), encoded by WP_009596308.1.
- NADP+ + L-serine → 2-aminomalonate semialdehyde + NADPH + H+ in the system. 3-hydroxy acid dehydrogenase, encoded by WP_009597204.1.
- Cytidine-In-Single-Stranded-DNAs + S-Adenosyl-L-methionine → 5-Methylcytosine-DNA + S-adenosyl-L-homocysteine + H+ in the system. DNA-cytosine methyltransferase;DNA (cytosine-5) methyltransferase (EC 2.1.1.37), encoded by WP_009597792.1.
- S-adenosyl-L-homocysteine + H2O → ammonium + S-Inosyl-L-homocysteine in the system. S-adenosylhomocysteine deaminase (EC 3.5.4.28), encoded by WP_009596254.1.
- (20S)-ginsenoside Rh2 + H2O → (20S)-protopanaxadiol + D-Glucose in the system. ginsenoside Rh2 3-O-glucosidase, encoded by WP_039939745.1. PMID 11456082.
- ginsenoside Rb3 + H2O → ginsenoside C-Mx1 + D-Glucose in the system. ginsenoside Rb3 3-O-glucosidase, encoded by WP_039939745.1.
- ginsenoside C-Mx1 + H2O → ginsenoside Mx + D-Glucose in the system. ginsenoside C-Mx1 3-O-glucosidase, encoded by WP_039939745.1.
- ginsenoside Rc + H2O → ginsenoside C-Mc1 + D-Glucose in the system. ginsenoside Rc 3-O-glucosidase, encoded by WP_039939745.1.
- ginsenoside C-Mc1 + H2O → ginsenoside Mc + D-Glucose in the system. ginsenoside C-Mc1 3-O-glucosidase, encoded by WP_039939745.1.
- ginsenoside Rb2 + H2O → ginsenoside C-O + D-Glucose in the system. ginsenoside Rb2 3-O-glucosidase;ginsenoside Rb2 3-glucosydase, encoded by WP_039939745.1. PMID 22450790, 19818460.
- ginsenoside C-O + H2O → ginsenoside C-Y + D-Glucose in the system. ginsenoside C-O 3-glucosydase;ginsenoside C-O 3-O-glucosidase, encoded by WP_039939745.1. PMID 22450790, 19818460.
- ginsenoside F2 + H2O → ginsenoside C-K + D-Glucose in the system. ginsenoside F2 3-O-glucosidase;ginsenoside F2 3-O-beta-glucosidase (EC 3.2.1.193), encoded by WP_039939745.1.
- 3GlcGlc-Protopanaxadiol-ginsenosides + 2 H2O → 2 D-Glucose + Protopanaxadiol-type-3OH-ginsenosides in the system. protopanaxadiol-type ginsenoside 3-O-glucosidase;protopanaxadiol-type ginsenoside 3-glucosidase (EC 3.2.1.193, 3.2.1.191), encoded by WP_039939745.1. PMID 19818460, 22450790.
- D-tartrate ⇌ oxaloacetate + H2O in the system. D-tartrate dehydratase (EC 4.2.1.81), encoded by WP_009596757.1.
- FAD + -Thr- → AMP + Protein-flavinated-threonines in the system. flavin transferase (EC 2.7.1.180), encoded by WP_009596702.1. PMID 23558683.
- carbamoyl phosphate + N2-succinyl-L-ornithine ⇌ N-succinyl-L-citrulline + H+ + phosphate in the system. N-succinylornithine carbamoyltransferase (EC 2.1.3.11), encoded by WP_009597650.1.
- cholest-4-en-3-one + NADPH + H+ → coprostanone + NADP+ in the system. cholest-4-en-3-one 5alpha-reductase (EC 1.3.1.22), encoded by WP_009598502.1.
- dGMP + H2O → 2'-deoxyguanosine + phosphate in the system. dGMP 5'-phosphate phosphohydrolase;dGMP phosphatase (EC 3.1.3.89), encoded by WP_009597616.1. PMID 15489502.
- adenosine 3'-monophosphate + H2O → adenosine + phosphate in the system. adenosine 3' nucleotidase;adenosine 3'-phosphate phosphohydrolase;3'AMP phosphatase (EC 3.1.3.6), encoded by WP_009597616.1. PMID 15489502.
- cytidine-3'-monophosphate + H2O → cytidine + phosphate in the system. cytidine 3' nucleotidase;3'CMP phosphatase;cytidine 3'-phosphate phosphohydrolase (EC 3.1.3.6), encoded by WP_009597616.1. PMID 15489502.
- cytidine + GTP → CMP + GDP + H+ in the system. cytidine kinase (EC 2.7.1.213), encoded by WP_014776414.1.
- AMP + GTP → ADP + GDP in the system. AMP kinase (GTP) (EC 2.7.4.4), encoded by WP_009596676.1. PMID 8650159.
- 2 ATP + 2 cob(II)inamide + Reduced-Flavoproteins → 2 adenosylcobinamide + Oxidized-Flavoproteins + 2 triphosphate + 2 H+ in the system. cobinamide adenosyltransferase (EC 2.5.1.17), encoded by WP_009597482.1.
- Beta-Lactams + H2O → CPD-8550 + H+ in the system. carbapenemase;beta-lactamase;PSE-4 beta-lactamase;penicillinase (EC 3.5.2.6), encoded by WP_081488126.1.
- ATP + H2O → ADP + H+ + phosphate in the system. ATPase;ATP phosphatase;ATP triphosphatase (EC 3.6.1.15, 3.6.1.3), encoded by WP_009598048.1.
- alpha-L-fucoside + H2O → Alcohols + L-Fucose in the system. alpha fucosidase;alpha-fucosidase (EC 3.2.1.51), encoded by WP_009598658.1.
- Alpha-D-Galactosides + LACT ⇌ Alcohols + globotriose in the system. alpha-D-galactoside:lactose galactosyltransferase, encoded by WP_009597245.1. PMID 27020280.
- Orthophosphoric-Monoesters + H2O → Alcohols + phosphate in the system. alkaline phosphatase (EC 3.1.3.1), encoded by WP_039940337.1.
- ATP + N-acetyl-D-hexosamines ⇌ ADP + N-acetyl-a-D-hexosamine-1-phosphates + H+ in the system. N-acetylhexosamine kinase (EC 2.7.1.162), encoded by WP_039939800.1.
- -Gly- + Reduced-flavodoxins + S-Adenosyl-L-methionine → 5'-deoxyadenosine + FMNH + -Gly(.)- + L-methionine + H+ in the system. pyruvate formate lyase activating enzyme;Pfl-activating enzyme (EC 1.97.1.4), encoded by WP_009597516.1.
- DNA (CONTAINING 6-O-METHYLGUANINE) + PROT-CYS → DNA-Guanines + Protein-S-methyl-L-cysteine in the system. O6-alkylguanine-DNA-alkyltransferase;O-6-methylguanine-DNA methyltransferase (EC 2.1.1.63), encoded by WP_009599081.1.
- Ribonucleoside-Monophosphates + H2O → phosphate + Ribonucleosides in the system. UMP phosphatase;5'-nucleotidase;ribonucleoside monophosphate phosphohydrolase;nucleoside 5'-monophosphate phosphatase;5'-ribonucleotidase;pyrimidine nucleotidase (EC 3.1.3.5), encoded by WP_009597616.1.
- L-serine → ammonium + pyruvate in the system. L-serine dehydratase;L-serine ammonia-lyase;serine deaminase;L-serine deaminase (EC 4.3.1.17), encoded by WP_009596377.1.
- DNA containing an apurinic/apyrimidinic site → 3-terminal-unsaturated-sugars + 5-Phospho-terminated-DNAs + H+ in the system. DNA-AP site lyase (EC 4.2.99.18), encoded by WP_009596199.1.
- 3-Hydroxy-Terminated-DNAs + 5-Phospho-terminated-DNAs + NAD+ → AMP + DNA-N + beta-nicotinamide D-ribonucleotide + H+ in the system. DNA ligase (EC 6.5.1.6, 6.5.1.2), encoded by WP_009596527.1.
- Gcv-H + Lipoyl-ACP → Acyl carrier protein + PROTEIN-LIPOYLLYSINE + H+ in the system. lipoyl-protein ligase, encoded by WP_009596134.1.
- Acyl carrier protein + ATP + palmitate → AMP + diphosphate + Palmitoyl-ACP in the system. palmitatemdash[acyl-carrier-protein] ligase (EC 6.2.1.20), encoded by WP_009599001.1. PMID 794875.
- Acyl carrier protein + ATP + laurate → AMP + Dodecanoyl-ACP + diphosphate in the system. lauratemdash[acyl-carrier-protein] ligase (EC 6.2.1.47), encoded by WP_009599001.1. PMID 794875.
- Acyl carrier protein + ATP + myristate → AMP + Myristoyl-ACP + diphosphate in the system. myristatemdash[acyl-carrier-protein] ligase (EC 6.2.1.20), encoded by WP_009599001.1. PMID 794875.
- Red-Thioredoxin + Ribonucleoside-Diphosphates → 2'-deoxyribonucleoside diphosphate + Ox-Thioredoxin + H2O in the system. ribonucleoside-diphosphate reductase;ribonucleoside diphosphate reductase;ribonucleotide-diphosphate reductase (EC 1.17.4.1), encoded by WP_009596732.1.
- (2S)-2-amino-4-[(S)-methylsulfinyl]butanoic acid residue + Red-Thioredoxin → Ox-Thioredoxin + Protein-L-methionine + H2O in the system. protein-methionine-S-oxide reductase (EC 1.8.4.11), encoded by WP_039940476.1.
- adenosine 3',5'-bisphosphate + H2O → AMP + phosphate in the system. 3'(2'),5'-bisphosphate nucleotidase (EC 3.1.3.7), encoded by WP_014774377.1.
- Protein-With-N-Terminal-Met + H2O → L-methionine + N-Terminal amino acid in the system. methionine aminopeptidase (EC 3.4.11.18), encoded by WP_009597701.1.
- (2S)-2-(formylamino)-4-(methylthio)butanoyl + H2O → formate + (2S)-2-ammonio-4-(methylsulfanyl)butanoyl in the system. peptide deformylase (EC 3.5.1.88), encoded by WP_009598912.1.
- Peptidyl-Dipeptidase-Dcp-Substrates + H2O → DIPEPTIDES + C-terminal proteinogenic amino-acid residue in the system. peptidyl-dipeptidase (EC 3.4.15.5), encoded by WP_009598595.1 or WP_039940617.1.
- DIPEPTIDES + H2O → 2 Amino-Acids-20 in the system. nonspecific dipeptidase (EC 3.4.13.18), encoded by WP_009597900.1 or WP_009598064.1.
- Dipeptides-With-Proline-Carboxy + H2O → Amino-Acids-20 + L-proline in the system. Xaa-Pro dipeptidase (EC 3.4.13.9), encoded by WP_009596867.1.
- Dipeptides-With-Asp-At-N-Terminal + H2O → Amino-Acids-20 + L-aspartate in the system. dipeptidase (EC 3.4.13.21), encoded by WP_009598895.1.
- fumarate + L-aspartate → 2-iminosuccinate + H+ + succinate in the system. L-aspartate oxidase, encoded by WP_009597151.1.
- carnosine + H2O → beta-alanine + L-histidine in the system. Beta-Ala-His dipeptidase (EC 3.4.13.20), encoded by WP_009598961.1.
- L-amino acid tripeptide zwitterion + H2O → Amino-Acids-20 + DIPEPTIDES in the system. tripeptide aminopeptidase (EC 3.4.11.4), encoded by WP_009597383.1.
- Beta-D-glucosides + H2O → D-Glucose + Non-Glucosylated-Glucose-Acceptors in the system. beta-glucosidase;beta-D-glucoside glucohydrolase (EC 3.2.1.21), encoded by WP_009597284.1 or WP_009599090.1 or WP_039940910.1.
- Alkyl-Hydro-Peroxides + Red-Thioredoxin → Alcohols + Ox-Thioredoxin + H2O in the system. peroxiredoxin;lipid hydroperoxide peroxidase;thiol peroxidase (EC 1.11.1.15), encoded by WP_009597966.1 or WP_009598309.1. PMID 12033427.
- N-Acylphosphatidylethanolamines + H2O → 1-acyl-2-hexadecenoyl-sn-glycero-3-phosphate + N-Acylethanolamines + H+ in the system. N-acetylphosphatidylethanolamine-hydrolysing phospholipase (EC 3.1.4.54), encoded by WP_009597190.1.
- L-methionine-(S)-S-oxide + Red-Thioredoxin → L-methionine + Ox-Thioredoxin + H2O in the system. methionine-S-sulfoxide reductase;methionine sulfoxide reductase (EC 1.8.4.13), encoded by WP_039940476.1.
- Chondroitin-GalNAc-6S + H2O → Chondroitin-N-acetyl-galactosamines + H+ + sulfate in the system. chondroitin N-acetylgalactosamine-6-sulfatase (EC 3.1.6.4), encoded by WP_009596795.1.
- 8 e- + 11 H+ + 2 sulfate ⇌ thiosulfate + 5 H2O in the system. Sox enzyme system, encoded by WP_009596762.1.
- Heparan-NAc-Glc-6S + H2O → Heparan-NAc-Glc + H+ + sulfate in the system. N-acetylglucosamine-6-sulfatase (EC 3.1.6.14), encoded by WP_139022461.1.
- Alpha-D-Galactosides + H2O → alpha-D-galactopyranose + Non-Galactosylated-Galactose-Acceptors in the system. alpha-galactosidase (EC 3.2.1.22), encoded by WP_039939441.1.
- cortisol + NADP+ ⇌ cortisone + NADPH + H+ in the system. cortisol dehydrogenase, encoded by WP_009596236.1. PMID 17074428.
- cortisone + NADPH + H+ → 4,5alpha-dihydrocortisone + NADP+ in the system. cortisone 5alpha-reductase (EC 1.3.1.22), encoded by WP_009598502.1.
- ATP + D-lysine + UDP-N-acetyl-alpha-D-muramoyl-L-alanyl-D-glutamate → ADP + UDP-N-acetyl-alpha-D-muramoyl-L-alanyl-gamma-D-glutamyl-Nepsilon-D-lysine + H+ + phosphate in the system. UDP-N-acetylmuramoyl-L-alanyl-D-glutamate--D-lysine ligase (EC 6.3.2.37), encoded by WP_009599120.1.
- 3-Phosphomonucleotides + H2O → phosphate + Ribonucleosides in the system. 3'-nucleotidase;nucleoside 3'-monophosphate phosphatase (EC 3.1.3.6), encoded by WP_009597616.1.
- UDP-alpha-D-galactose + di-trans,octa-cis-undecaprenyl phosphate ⇌ alpha-D-galactosyl-diphosphoundecaprenol + UMP in the system. undecaprenyl-phosphate galactose phosphotransferase (EC 2.7.8.6), encoded by WP_009596870.1.
- a tRNA uridine55 → a pseudouridine55 in tRNA in the system. tRNA pseudouridine55 synthase (EC 5.4.99.25), encoded by WP_009597594.1.
- 23S-rRNA-uridine1911-1915-1917 → 23S-rRNA-pseudouridine1911-1915-1917 in the system. 23S rRNA pseudouridine1911/1915/1917 synthase (EC 5.4.99.23), encoded by WP_009596907.1.
- 23S-rRNA-uridine2604 → 23S-rRNA-pseudouridine2604 in the system. 23S rRNA pseudouridine2604 synthase (EC 5.4.99.21), encoded by WP_009596563.1.
- N-Acyl-Peptides + H2O → N-Acylated-Amino-Acids + N-Terminal amino acid in the system. acylaminoacyl-peptidase (EC 3.4.19.1), encoded by WP_009596076.1.
- ATP + Protein-Tyrosines → ADP + H+ + L-tyrosine-phosphate residue in the system. tyrosine kinase;tyrosine-protein kinase;protein-tyrosine kinase (EC 2.7.10.2, 2.7.12.1, 2.7.10.1), encoded by WP_009596550.1.
- Keratan-sulfate-NAcGlcN6S + H2O → Keratan-sulfate-NAcGlc + H+ + sulfate in the system. N-acetylglucosamine-6-sulfatase (EC 3.1.6.14), encoded by WP_139022461.1. PMID 762121, 6458607, 6451222.
- Keratan-Gal-6S + H2O → Keratan-galactose + H+ + sulfate in the system. keratan galactose-6-sulfatase (EC 3.1.6.4), encoded by WP_009596795.1.
- CPD-19186 + PROT-CYS → Protein-S-methyl-L-cysteine + a thymine in DNA in the system. O4-methylthymine-DNA methyltransferase;O-4-methylthymine-DNA methyltransferase (EC 2.1.1.63), encoded by WP_009599081.1.
- N-Substituted-Aminoacyl-tRNA + H2O → N-Substituted-Amino-Acids + H+ + an uncharged tRNA in the system. peptidyl-tRNA hydrolase (EC 3.1.1.29), encoded by WP_009599113.1.
- Guanine37-in-tRNA + S-Adenosyl-L-methionine → S-adenosyl-L-homocysteine + H+ + an N1-methylguanine37 in tRNA in the system. tRNA (guanine37-N1)-methyltransferase;tRNA m1G37 methyltransferase (EC 2.1.1.228), encoded by WP_009597642.1.
- a tRNA uridine38-40 → a pseudouridine38-40 in tRNA in the system. tRNA pseudouridine38-40 synthase (EC 5.4.99.12), encoded by WP_014776593.1.
- NADPH + H+ + a tRNA containing uridine → NADP+ + a tRNA containing 5,6-dihydrouridine in the system. tRNA-dihydrouridine synthase;tRNA-dihydrouridine16 synthase, encoded by WP_009598096.1. PMID 11983710.
- DNA with A-GO mismatch + S-Adenosyl-L-methionine → S-adenosyl-L-homocysteine + DNA containing N6-methyladenine + H+ in the system. DNA adenine methyltransferase (EC 2.1.1.72), encoded by WP_050805111.1.
- D-aminoacyl-tRNAs + H2O → D-Amino-Acids + H+ + an uncharged tRNA in the system. D-aminoacyl-tRNA deacylase (EC 3.1.1.96), encoded by WP_009597681.1.
- ATP + H2O → ADP + H+ + phosphate in the system. Na+ ABC efflux transporter (EC 7.2.2.4), encoded by WP_009598430.1.
- →. n-hexane efflux pump, encoded by WP_009596635.1 or WP_009596638.1 or WP_009596789.1 or WP_009598268.1.
- FORMYL-THF-GLU-N + L-methionyl-tRNA(fMet) → N-formyl-L-methionyl-tRNA(fMet) + H+ + H4PteGlun in the system. 10-formyltetrahydrofolate:L-methionyl-tRNAfMet N-formyltransferase (EC 2.1.2.9), encoded by WP_009598272.1.
- S-Adenosyl-L-methionine + Val-tRNA1-Adenine37 → S-adenosyl-L-homocysteine + H+ + Val-tRNA1-N6-MeAdenine37 in the system. tRNA m6A37 methyltransferase (EC 2.1.1.223), encoded by WP_009596548.1.
- Peptidoglycans + H2O → acetate + Deacetylated-Peptidoglycan in the system. peptidoglycan-N-acetylglucosamine deacetylase (EC 3.5.1.104), encoded by WP_009596169.1 or WP_022043790.1.
- H+ + H2O + [tRNAArg2]-adenosine34 → ammonium + Hypoxanthine-37-In-tRNA-Alanines in the system. tRNA adenosine34 deaminase, encoded by WP_009598608.1.
- ATP + H2O → ADP + H+ + phosphate in the system. Zn2+ ABC transporter, encoded by WP_009598188.1.
- 16S-rRNA-cytosine1407 + S-Adenosyl-L-methionine → 16S-rRNA-5-O-methylcytosine1407 + S-adenosyl-L-homocysteine + H+ in the system. 16S rRNA m5C1407 methyltransferase (EC 2.1.1.178), encoded by WP_009598786.1.
- 16S rRNA cytosine + S-Adenosyl-L-methionine → 16S-rRNA-2-O-methylcytidine1402 + S-adenosyl-L-homocysteine + H+ in the system. 16S rRNA 2'-O-ribose C1402 methyltransferase (EC 2.1.1.198), encoded by WP_009598062.1.
- 2 Reduced-2Fe-2S-Ferredoxins + 2 S-Adenosyl-L-methionine + 16S -rRNA adenine → S-adenosyl-L-homocysteine + 5'-deoxyadenosine + L-methionine + 2 Oxidized-2Fe-2S-Ferredoxins + 2-O-methyladenosine1067 in 23S rRNA in the system. tRNA m2A37 methyltransferase, encoded by WP_039939757.1.
- 16S-rRNA-adenine1518-adenine1519 + 4 S-Adenosyl-L-methionine → 16S-rRNA-N6-dimethyladenine1518-1519 + 4 S-adenosyl-L-homocysteine + 4 H+ in the system. 16S rRNA m62A1518,m62A1519 dimethyltransferase (EC 2.1.1.182), encoded by WP_009598817.1.
- →. deoxycholate efflux pump, encoded by WP_009596246.1 or WP_009596638.1 or WP_009597542.1 or WP_009598234.1 or WP_009599056.1.
- 6-decylubiquinol + hydrogen peroxide ⇌ 6-decylubiquinone + 2 H2O in the system. quinol:hydrogen peroxide oxidoreductase, encoded by WP_009596349.1 or WP_009596473.1.
- ATP + H2O → ADP + H+ + phosphate in the system. cobinamide ABC transporter, encoded by WP_004320577.1 or WP_009596670.1.
- →. Cd2+ transporter, encoded by WP_039940066.1.
- 16S rRNA cytosine + S-Adenosyl-L-methionine → 16S-rRNA-N4-methylcytidine1402 + S-adenosyl-L-homocysteine + H+ in the system. 16S rRNA m4C1402 methyltransferase (EC 2.1.1.199), encoded by WP_039940886.1.
- 23S-rRNA-adenine-2503 + 2 Reduced-2Fe-2S-Ferredoxins + 2 S-Adenosyl-L-methionine → 23S-rRNA-2-methyladenine2503 + S-adenosyl-L-homocysteine + 5'-deoxyadenosine + L-methionine + 2 Oxidized-2Fe-2S-Ferredoxins in the system. 23S rRNA m2A2503 methyltransferase (EC 2.1.1.192), encoded by WP_039939757.1.
- ATP + H2O → ADP + H+ + phosphate in the system. lanthionine ABC transporter, encoded by WP_009597082.1.
- 23S-rRNA-uracil-1939 + S-Adenosyl-L-methionine → 23S-rRNA 5-methyluridine + S-adenosyl-L-homocysteine + H+ in the system. 23S rRNA m5U1939 methyltransferase (EC 2.1.1.190), encoded by WP_009597690.1.
- 16S-rRNA-guanine-527 + S-Adenosyl-L-methionine → 16S-rRNA-N7-methylguanine527 + S-adenosyl-L-homocysteine in the system. 16S rRNA m7G527 methyltransferase (EC 2.1.1.170), encoded by WP_009596906.1.
- 16S rRNA uracil + S-Adenosyl-L-methionine → 16S rRNA containing N3-methylated uridine + S-adenosyl-L-homocysteine + H+ in the system. 16S rRNA m3U1498 methyltransferase (EC 2.1.1.193), encoded by WP_009598661.1.
- ⇌. Cd2+:H+ antiporter, encoded by WP_009597181.1.
- →. export of Ag+, encoded by WP_009596650.1 or WP_009596845.1 or WP_009598125.1.
- →. deoxycholate efflux pump, encoded by WP_009596166.1 or WP_009596866.1.
- 23S-rRNA-guanine-2551 + S-Adenosyl-L-methionine → 2-O-methylguanosine2251 in 23S rRNA + S-adenosyl-L-homocysteine + H+ in the system. 23S rRNA 2'-O-ribose G2251 methyltransferase (EC 2.1.1.185), encoded by WP_009596975.1.
- ⇌. D-glucuronate transporter, encoded by WP_009597242.1.
- 3-Oxo-Delta-4-Steroids + NADPH + H+ → 3-Oxo-5-Alpha-Steroids + NADP+ in the system. a 3-oxo-Delta4-steroid 5alpha-reductase (EC 1.3.1.22), encoded by WP_009598502.1.
- 23S-rRNA-cytosine-1962 + S-Adenosyl-L-methionine → 23S-rRNA-5-methylcytosine1962 + S-adenosyl-L-homocysteine + H+ in the system. 23S rRNA m5C1962 methyltransferase (EC 2.1.1.191), encoded by WP_009598767.1.
- ⇌. Li+:H+ antiporter, encoded by WP_009596424.1.
- Hpr-pi-phospho-L-histidines + D-mannitol → -His- + D-mannitol 1-phosphate in the system. D-mannitol transport;transport and phosphorylation of D-mannitol (EC 2.7.1.197), encoded by WP_009596637.1.
- ⇌. formate transporter, encoded by WP_039939620.1.
- ATP + H2O → ADP + H+ + phosphate in the system. N-acetyl-DL-methionine transport, encoded by WP_009597850.1 or WP_009598733.1.
- gypenoside XVII + H2O → gypenoside LXXV + D-Glucose in the system. ginsenoside XVII 3-O-glucosidase, encoded by WP_039939745.1.
- →. Fe2+ transporter, encoded by WP_009596657.1 or WP_039940066.1.
- ⇌. norfloxacin:Na+ antiport, encoded by WP_009596313.1.
- 2 ATP + 2 -His- + 2 CPD-20918 + Reduced-Flavoproteins → 2 B12-Methylmalonyl-CoA-Mutase + 2 RH + 2 RH + Oxidized-Flavoproteins + 2 triphosphate in the system. cob(I)alamin adenosyltransferase (EC 2.5.1.17), encoded by WP_009598082.1.
- ⇌. Zn2+:H+ antiporter, encoded by WP_009596811.1 or WP_009597181.1.
- →. ethidium efflux pump, encoded by WP_009596635.1 or WP_009596789.1 or WP_009598234.1 or WP_009598268.1.
- ATP + H2O → ADP + H+ + phosphate in the system. L-cystine ABC transporter, encoded by WP_009597082.1.
- ⇌. dipeptide transport;transport of a dipeptide, encoded by WP_009596240.1.
- ATP + H2O → ADP + H+ + phosphate in the system. transport of ferric enterobactin, encoded by WP_004320578.1.
- →. decanoate efflux pump, encoded by WP_009596635.1 or WP_009596789.1 or WP_009598268.1.
- (2R,3S)-3-isopropylmalate ⇌ (2S)-2-isopropylmalate in the system. (2S)-2-isopropylmalate hydro-lyase (2-isopropylmaleate-forming);AT2G43090.1 (EC 4.2.1.33), encoded by WP_009599091.1 or WP_009599154.1.
- →. Zn2+ transporter, encoded by WP_039940066.1.
- →. Mg2+ transporter, encoded by WP_009599088.1.
- (S)-dihydroorotate + Menaquinones → MQH2 + orotate in the system. dihydroorotate dehydrogenase (MQ) (EC 1.3.5.2), encoded by WP_009596333.1.
- →. novobiocin efflux pump, encoded by WP_009596246.1 or WP_009597542.1 or WP_009599056.1.
- ATP + H2O → ADP + H+ + phosphate in the system. ferric coprogen ABC transporter, encoded by WP_009596677.1.
- ⇌. Fe2+:H+ antiporter, encoded by WP_009597181.1.
- ATP + H2O → ADP + H+ + phosphate in the system. vitamin B12 ABC transporter, encoded by WP_004320577.1 or WP_009596670.1.
- →. export of Cu+, encoded by WP_009596650.1 or WP_009596845.1 or WP_009598125.1.
- ATP + H2O → ADP + H+ + phosphate in the system. Cu+ exporting P-type ATPase, encoded by WP_039940216.1.
- ATP + H2O → ADP + H+ + phosphate in the system. methionine transport, encoded by WP_009597850.1 or WP_009598733.1.
- ATP + H2O → ADP + H+ + phosphate in the system. cefoperazone ABC exporter (EC 7.6.2.2), encoded by WP_009597708.1.
- ⇌. Na+:H+ antiporter;Na+ : H+ antiporter, encoded by WP_009596424.1.
- ATP + H2O → ADP + H+ + phosphate in the system. L-methionine S-oxide transport, encoded by WP_009597850.1 or WP_009598733.1.
- ⇌. L-arabinose exporter, encoded by WP_009597892.1.
- →. nalidixate efflux pump, encoded by WP_009596166.1 or WP_009596866.1.
- ⇌. tetraphenylphosphonium:Na+ antiport, encoded by WP_009596313.1.
- ATP + H2O → ADP + H+ + phosphate in the system. D-cystine ABC transporter, encoded by WP_009597082.1.
- ATP + H2O → ADP + H+ + phosphate in the system. homocystine ABC transporter, encoded by WP_009597082.1.
- ATP + H2O → ADP + H+ + phosphate in the system. djenkolate ABC transporter, encoded by WP_009597082.1.
- →. gentamicin efflux pump, encoded by WP_009596789.1 or WP_009596862.1.
- ⇌. xanthosine:H+ symporter XapB, encoded by WP_009598597.1.
- →. Cu2+ transporter, encoded by WP_039940066.1.
- ⇌. sn-glycerol 3-phosphate:phosphate antiporter, encoded by WP_009596088.1 or WP_009597344.1 or WP_009597907.1 or WP_009599005.1 or WP_009599059.1 or WP_083817602.1.
- ⇌. D-galacturonate transporter, encoded by WP_009597242.1.
- 4-phospho-D-threonate + NAD+ → CO2 + glycerone phosphate + NADH in the system. 4-phospho-D-tetronate 3-dehydrogenase (EC 1.1.1.408), encoded by WP_009596720.1.
- glycerone phosphate → methylglyoxal + phosphate in the system. methylglyoxal synthase (EC 4.2.3.3), encoded by WP_039940329.1.
- →. enterobactin efflux pump, encoded by WP_009596635.1 or WP_009596789.1 or WP_009598268.1.
- ⇌. K+ transporter Kup;K+ transporter TrkH;K+ transporter TrkG, encoded by WP_039940407.1.
- ⇌. L-glutamate:4-aminobutyrate antiporter, encoded by WP_009596540.1 or WP_009597749.1.
- →. Co2+ transporter, encoded by WP_009599088.1 or WP_039940066.1.
- ⇌. transport of a tripeptide, encoded by WP_009596240.1.
- ⇌. transporrt of a glucuronide, encoded by WP_009597662.1.
- →. acriflavine efflux pump;acriflavin efflux pump, encoded by WP_009596635.1 or WP_009596638.1 or WP_009596789.1 or WP_009598268.1.
- ATP + H2O → ADP + H+ + phosphate in the system. ferrichrome ABC transporter, encoded by WP_009596677.1.
- ATP + H2O → ADP + H+ + phosphate in the system. calmodulin-stimulated calcium-ATPase;plastid envelope ATPase;calcium-transporting ATPase;plasma membrane calcium-transporting ATPase;plasma membrane Ca2+-ATPase, encoded by WP_009596514.1.
- (2R,3S)-3-isopropylmalate + NAD+ → 4-methyl-2-oxopentanoate + CO2 + NADH in the system. beta-isopropylmalate dehydrogenase;3-isopropylmalate dehydrogenase (decarboxylating) (EC 1.1.1.85), encoded by WP_009599112.1.
- →. Mn2+ transporter, encoded by WP_039940066.1.
- →. CCCP efflux pump, encoded by WP_009596166.1 or WP_009596866.1.
- ⇌. deoxycholate:Na+ antiport, encoded by WP_009596313.1.
- ATP + H2O → ADP + H+ + phosphate in the system. diaminopimelate ABC transporter, encoded by WP_009597082.1.
- ATP + H2O ⇌ ADP + H+ + phosphate in the system. V-type Na+-translocating ATPase (EC 7.2.2.1), encoded by WP_083817617.1.
- ATP + H2O → ADP + H+ + phosphate in the system. methionine transport, encoded by WP_009597850.1 or WP_009598733.1.
- →. TatABCE protein export complex, encoded by WP_009596241.1.
- p-nitrophenyl-alpha-D-galactopyranoside + H2O → Galactose + 4-nitrophenol + H+ in the system. alpha-galactosidase (EC 3.2.1.22), encoded by WP_009597245.1.
- ⇌. transport of D-xylose, encoded by WP_009596107.1 or WP_009596413.1 or WP_009597936.1.
- Hpr-pi-phospho-L-histidines + D-sorbitol → D-sorbitol 6-phosphate + -His- in the system. transport and phosphorylation of D-sorbitol;transport of D-sorbitol (EC 2.7.1.198), encoded by WP_009596637.1.
- →. Ni2+ transporter, encoded by WP_009599088.1.
- →. chenodeoxycholate efflux pump, encoded by WP_009596635.1 or WP_009596789.1 or WP_009598268.1.
- lactulose + H2O → D-Fructose + beta-D-galactopyranose in the system. lactulose galactohydrolase, encoded by WP_009597145.1 or WP_039940603.1.
- GTP + uridine → GDP + H+ + UMP in the system. uridine kinase (EC 2.7.1.48), encoded by WP_014776414.1.
- ATP + coenzyme A + CPD66-39 → AMP + diphosphate + Saturated-Fatty-Acyl-CoA in the system. short chain acyl-CoA synthetase (transporting);fatty acyl-CoA synthetase (transporting) (EC 6.2.1.3), encoded by WP_009597970.1. PMID 10328825, 12966144, 12034706.
- diphosphate + H2O → H+ + 2 phosphate in the system. H+-exporting diphosphatase;vacuolar H+-PPase (EC 7.1.3.1), encoded by WP_039940549.1.
- ATP + H2O → ADP + H+ + phosphate in the system. transport of lipopolysaccharide, encoded by WP_009598841.1.
- a mature peptidoglycan (meso-diaminopimelate containing) → a mature peptidoglycan strand with GlcNAc terminus + a mature peptidoglycan strand with 1,6-anhydro-MurNAc terminus in the system. peptidoglycan lytic endotransglycosylase (EC 4.2.2.n2), encoded by WP_009597751.1.
- phosphate + Purine-Ribonucleosides ⇌ Purine-Bases + alpha-D-ribose-1-phosphate in the system. purine nucleoside phosphorylase;purine-nucleoside:phosphate ribosyltransferase (EC 2.4.2.1), encoded by WP_009598368.1.
- Sphingomyelins + H2O → Ceramides + phosphocholine + H+ in the system. ectonucleotide pyrophosphatase/phosphodiesterase;sphingomyelin phosphodiesterase (EC 3.1.4.12), encoded by WP_009597281.1.
- A(H2) + L-selenocysteine → an oxidized electron carrier + L-alanine + 2 H+ + selenide in the system. selenocysteine lyase (EC 4.4.1.16), encoded by WP_009598088.1.
- dimethylallyl phosphate + FMNH2 → prenylated FMNH2 + phosphate in the system. flavin prenyltransferase;FMN prenyltransferase (EC 2.5.1.129), encoded by WP_009597601.1.
- Nucleoside-Triphosphates + H2O → Nucleoside-Monophosphates + diphosphate + H+ in the system. nucleoside triphosphate pyrophosphohydrolase (EC 3.6.1.9), encoded by WP_009598948.1.
- acetyl-CoA + Maltose → coenzyme A + 6-O-acetyl-alpha-D-glucopyranosyl-(1rarr4)-D-glucose in the system. maltose O-acetyltransferase (EC 2.3.1.79), encoded by WP_009598704.1.
- alpha-D-Kdo-(2rarr4)-alpha-D-Kdo-(2rarr6)-lipid A + L-1-PHOSPHATIDYL-ETHANOLAMINE → 7-O-[2-aminoethoxy(hydroxy)phosphoryl]-alpha-D-Kdo-(2rarr4)-alpha-D-Kdo-(2rarr6)-lipid A + 1,2-Diacyl-sn-glycerol in the system. Kdo2-lipid A phosphoethanolamine 7''-transferase (EC 2.7.8.42), encoded by WP_009596639.1.
- (2R)-2,3-dihydroxy-3-methylbutanoate + NAD(P)+ ⇌ (S)-2-acetolactate + NADH-P-OR-NOP + H+ in the system. 2,3-dihydroxy-isovalerate:NADP+ oxidoreductase (isomerizing);2,3-dihydroxy-isovalerate isomeroreductase (EC 1.1.1.383), encoded by WP_009598425.1.
- glyoxal + NADH-P-OR-NOP + H+ → glycolaldehyde + NAD(P)+ in the system. glyoxal reductase (EC 1.1.1.91), encoded by WP_039940401.1.
- UDP-N-acetyl-alpha-D-galactosamine + 2 NAD(P)+ + H2O → UDP-N-acetyl-alpha-D-galactosaminouronate + 2 NADH-P-OR-NOP + 3 H+ in the system. UDP-N-acetylgalactosamine 6-dehydrogenase, encoded by WP_009598676.1. PMID 10931835.
- A(H2) + Asp(-) + 2 S-Adenosyl-L-methionine + S-sulfanyl-[sulfur acceptor] → S-adenosyl-L-homocysteine + an oxidized electron carrier + 5'-deoxyadenosine + L-methionine + 2 H+ + 3-(methylsulfanyl)-L-aspartate residue + Unsulfurated-Sulfur-Acceptors in the system. protein methylthiotransferase (EC 2.8.4.4), encoded by WP_009596464.1.
- L-cysteine + Unsulfurated-Sulfur-Acceptors → L-alanine + S-sulfanyl-[sulfur acceptor] in the system. cysteine desulfurtrase;cysteine desulfurase;L-cysteine desulfurase (EC 2.8.1.7), encoded by WP_009598088.1.
- 2-methylthio-N-dimethylallyladenosine37 in tRNA + A(H2) + 2 S-Adenosyl-L-methionine + S-sulfanyl-[sulfur acceptor] → S-adenosyl-L-homocysteine + an oxidized electron carrier + 5'-deoxyadenosine + 2-methylsulfanyl-N6-dimethylallyladenosine37 in tRNA + L-methionine + 2 H+ + Unsulfurated-Sulfur-Acceptors in the system. isopentenyl-adenosine tRNA methylthiolase (EC 2.8.4.3), encoded by WP_009598199.1 or WP_050805094.1.
- (S)-dihydroorotate + UQ → orotate + UQH2 in the system. dihydroorotate dehydrogenase (EC 1.3.5.2), encoded by WP_009596333.1.
- hydrogen peroxide + UQH2 → UQ + 2 H2O in the system. ubiquinol:hydrogen peroxide oxidoreductase, encoded by WP_009596349.1 or WP_009596473.1.
- NADH + H+ + UQ → NAD+ + UQH2 in the system. Na(+)-translocating NADH-quinone reductase (EC 7.2.1.1), encoded by WP_009598469.1 or WP_009598477.1 or WP_009598516.1 or WP_009598523.1 or WP_009598532.1 or WP_009598807.1 or WP_009598914.1 or WP_009598921.1.